A KEGG organism pathway
Organism: Caulobacter sp. FWC26 (Prokaryotes > Bacteria > Alphaproteobacteria > Caulobacter)
Genes are placed on KEGG's reference pathway by orthology. The organism may not use every step.
Only part of this genome's gene assignments is listed here.

[Reaction sequence 1]
Step 1: Pyruvate + Thiamin diphosphate => 2-(alpha-Hydroxyethyl)thiamine diphosphate. Pyruvate + Thiamin diphosphate <=> 2-(alpha-Hydroxyethyl)thiamine diphosphate + CO2 (R00014, EC 1.2.4.1). Catalysed by pyruvate dehydrogenase E1 component subunit alpha: pdhA (CSW63_12010); pyruvate dehydrogenase E1 component subunit beta: CSW63_12015; pyruvate dehydrogenase E1 component: CSW63_09335.
Step 2: 2-(alpha-Hydroxyethyl)thiamine diphosphate + Enzyme N6-(lipoyl)lysine <=> [Dihydrolipoyllysine-residue acetyltransferase] S-acetyldihydrolipoyllysine + Thiamin diphosphate (R03270, EC 1.2.4.1). Catalysed by pyruvate dehydrogenase E1 component subunit alpha: pdhA; pyruvate dehydrogenase E1 component subunit beta: CSW63_12015; pyruvate dehydrogenase E1 component: CSW63_09335.
Step 3: [Dihydrolipoyllysine-residue acetyltransferase] S-acetyldihydrolipoyllysine <=> Acetyl-CoA + Enzyme N6-(dihydrolipoyl)lysine. Acetyl-CoA + Enzyme N6-(dihydrolipoyl)lysine <=> CoA + [Dihydrolipoyllysine-residue acetyltransferase] S-acetyldihydrolipoyllysine (R02569, EC 2.3.1.12). Catalysed by pyruvate dehydrogenase E2 component (dihydrolipoyllysine-residue acetyltransferase): CSW63_12020.
* Alternative to steps 1-3: Pyruvate => Acetyl-CoA. Pyruvate + CoA + NAD+ <=> Acetyl-CoA + CO2 + NADH + H+ (R00209, EC 1.2.1.104). Catalysed by pyruvate dehydrogenase E1 component subunit alpha: pdhA; pyruvate dehydrogenase E1 component subunit beta: CSW63_12015; pyruvate dehydrogenase E1 component: CSW63_09335; dihydrolipoyl dehydrogenase: lpdA (CSW63_00580), lpdA (CSW63_12030), CSW63_20835; pyruvate dehydrogenase E2 component (dihydrolipoyllysine-residue acetyltransferase): CSW63_12020.
Step 4: Enzyme N6-(dihydrolipoyl)lysine <=> Enzyme N6-(lipoyl)lysine. Enzyme N6-(dihydrolipoyl)lysine + NAD+ <=> Enzyme N6-(lipoyl)lysine + NADH + H+ (R07618, EC 1.8.1.4). Catalysed by dihydrolipoyl dehydrogenase: lpdA, CSW63_20835.

[Reaction sequence 2]
Step 1: Phosphoenolpyruvate + CO2 => Oxaloacetate. Orthophosphate + Oxaloacetate <=> H2O + Phosphoenolpyruvate + CO2 (R00345, EC 4.1.1.31). Catalysed by phosphoenolpyruvate carboxylase: CSW63_15340.
Step 2: Oxaloacetate <=> (S)-Malate. (S)-Malate + NAD+ <=> Oxaloacetate + NADH + H+ (R00342, EC 1.1.1.37). Catalysed by malate dehydrogenase: mdh (CSW63_22645).

[Reaction sequence 3]
Step 1: (S)-Malate <=> Pyruvate + CO2. (S)-Malate + NADP+ <=> Pyruvate + CO2 + NADPH + H+ (R00216, EC 1.1.1.40). Catalysed by malate dehydrogenase (oxaloacetate-decarboxylating)(NADP+): CSW63_07610, CSW63_22070.
Step 2: Pyruvate <=> Phosphoenolpyruvate. ATP + Pyruvate + Orthophosphate <=> AMP + Phosphoenolpyruvate + Diphosphate (R00206, EC 2.7.9.1). Catalysed by pyruvate, orthophosphate dikinase: CSW63_12995.

[Further reactions]
* Phosphoenolpyruvate => Pyruvate. ATP + Pyruvate <=> ADP + Phosphoenolpyruvate (R00200, EC 2.7.1.40). Catalysed by pyruvate kinase: pyk (CSW63_10130).
* Acetate <=> Acetyl adenylate. ATP + Acetate <=> Diphosphate + Acetyl adenylate (R00316, EC 6.2.1.1). Catalysed by acetyl-CoA synthetase: acs (CSW63_22255).
* Acetyl adenylate <=> Acetyl-CoA. Acetyl adenylate + CoA <=> AMP + Acetyl-CoA (R00236, EC 6.2.1.1). Catalysed by acetyl-CoA synthetase: acs.
* Acetyl-CoA => Acetoacetyl-CoA. 2 Acetyl-CoA <=> CoA + Acetoacetyl-CoA (R00238, EC 2.3.1.16, 2.3.1.9). Catalysed by acetyl-CoA C-acetyltransferase: CSW63_02210, CSW63_02770, CSW63_04570, CSW63_05965, CSW63_11070, CSW63_12905, CSW63_13175, CSW63_18710, CSW63_19215, CSW63_21235.
* Acetate <=> Acetyl-CoA. Succinyl-CoA + Acetate <=> Acetyl-CoA + Succinate (R10343, EC 2.8.3.18). Catalysed by succinyl-CoA:acetate CoA-transferase: CSW63_22990.
* Acetyl-CoA => Malonyl-CoA. ATP + Acetyl-CoA + HCO3- <=> ADP + Orthophosphate + Malonyl-CoA (R00742, EC 6.4.1.2). Catalysed by acetyl-CoA carboxylase, biotin carboxylase subunit: accC (CSW63_12465); acetyl-CoA carboxylase carboxyl transferase subunit alpha: CSW63_06480; acetyl-CoA carboxylase carboxyl transferase subunit beta: CSW63_02280; acetyl-CoA carboxylase biotin carboxyl carrier protein: accB (CSW63_12460).
* Acetyl-CoA => alpha-Isopropylmalate. alpha-Isopropylmalate + CoA <=> Acetyl-CoA + 3-Methyl-2-oxobutanoic acid + H2O (R01213, EC 2.3.3.13). Catalysed by 2-isopropylmalate synthase: CSW63_10590.
* Phosphoenolpyruvate => Pyruvate. Nucleoside triphosphate + Pyruvate <=> NDP + Phosphoenolpyruvate (R02320, EC 2.7.1.40). Catalysed by pyruvate kinase: pyk.
* (S)-Malate <=> Fumarate. (S)-Malate <=> Fumarate + H2O (R01082, EC 4.2.1.2). Catalysed by fumarate hydratase, class II: fumC (CSW63_09795).
* (S)-Lactate => Acetate. (S)-Lactate + Oxygen <=> Acetate + CO2 + H2O (R00319, EC 1.13.12.4). Catalysed by lactate 2-monooxygenase: CSW63_13370.
* Ethanol <=> Acetaldehyde. Ethanol + NADP+ <=> Acetaldehyde + NADPH + H+ (R00746, EC 1.1.1.2). Catalysed by alcohol dehydrogenase (NADP+): CSW63_05470.
* Acetaldehyde <=> Acetate. Acetaldehyde + NAD+ + H2O <=> Acetate + NADH + H+ (R00710, EC 1.2.1.3). Catalysed by aldehyde dehydrogenase (NAD+): CSW63_20420.
* Acetaldehyde <=> Acetate. Acetaldehyde + NADP+ + H2O <=> Acetate + NADPH + H+ (R00711, EC 1.2.1.-). Catalysed by aldehyde dehydrogenase: CSW63_22250.
* Ethanol <=> Acetaldehyde. Ethanol + NAD+ <=> Acetaldehyde + NADH + H+ (R00754, EC 1.1.1.1). Catalysed by S-(hydroxymethyl)glutathione dehydrogenase / alcohol dehydrogenase: CSW63_06305, CSW63_17070; alcohol dehydrogenase, propanol-preferring: adhP (CSW63_01145).
* (R)-S-Lactoylglutathione => (R)-Lactate. (R)-S-Lactoylglutathione + H2O <=> Glutathione + (R)-Lactate (R01736, EC 3.1.2.6). Catalysed by hydroxyacylglutathione hydrolase: gloB (CSW63_04600), CSW63_09230.
* (R)-S-Lactoylglutathione <=> Methylglyoxal. (R)-S-Lactoylglutathione <=> Glutathione + Methylglyoxal (R02530, EC 4.4.1.5). Catalysed by lactoylglutathione lyase: CSW63_14210.

[Other genes on the map]
* CSW63_09065: alpha-hydroxy-acid oxidizing protein [K29125; EC 1.1.5.15]

The pathway described above: Pyruvate metabolism - Caulobacter sp. FWC26
KEGG pathway cauf00620
Class: Metabolism > Carbohydrate metabolism

[Modules complete in this genome]
* CAM (Crassulacean acid metabolism), dark (M00168)
* Pyruvate oxidation, pyruvate => acetyl-CoA (M00307)
* CAM (Crassulacean acid metabolism), light (M00169)
